adenosine nucleotides degradation II in an organism or community that the file does not name
Subsystem of miBC2022_Adlercreutzia_murintestinalis_DSM112345-draft (thh32/MiMiC2), a genome-scale metabolic model of an organism or community that the file does not name. It holds 11 reactions and 1 gene.

- Phosphate + Adenosine <-> Adenine + Ribose 1-phosphate in the cytosol. Adenosine:phosphate alpha-D-ribosyltransferase (EC 2.4.2.1), encoded by NODE_6_length_107690_cov_14.744919_89525_88725. KEGG R01561; MetaNetX MNXR103343.
- Phosphate + Deoxyadenosine <-> Adenine + deoxyribose-1-phosphate in the cytosol. Deoxyadenosine:orthophosphate ribosyltransferase (EC 2.4.2.1), encoded by NODE_6_length_107690_cov_14.744919_89525_88725. KEGG R02557; MetaNetX MNXR103344.
- Phosphate + Deoxyguanosine <-> Guanine + deoxyribose-1-phosphate in the cytosol. Deoxyguanosine:orthophosphate ribosyltransferase (EC 2.4.2.1), encoded by NODE_6_length_107690_cov_14.744919_89525_88725. KEGG R01969; MetaNetX MNXR103346.
- Phosphate + Guanosine <-> Ribose 1-phosphate + Guanine in the cytosol. guanosine:phosphate alpha-D-ribosyltransferase (EC 2.4.2.1), encoded by NODE_6_length_107690_cov_14.744919_89525_88725. KEGG R02147; MetaNetX MNXR103345.
- Phosphate + Inosine <-> HYXN + Ribose 1-phosphate in the cytosol. inosine:phosphate alpha-D-ribosyltransferase (EC 2.4.2.1), encoded by NODE_6_length_107690_cov_14.744919_89525_88725. KEGG R01863; MetaNetX MNXR103347.
- Phosphate + Deoxyinosine <-> HYXN + deoxyribose-1-phosphate in the cytosol. Deoxyinosine:orthophosphate ribosyltransferase (EC 2.4.2.1), encoded by NODE_6_length_107690_cov_14.744919_89525_88725. KEGG R02748; MetaNetX MNXR103348.
- Phosphate + Deoxyuridine <-> Uracil + deoxyribose-1-phosphate in the cytosol. deoxyuridine:orthophosphate 2-deoxy-D-ribosyltransferase (EC 2.4.2.1), encoded by NODE_6_length_107690_cov_14.744919_89525_88725. KEGG R02484; MetaNetX MNXR97818.
- Phosphate + Nebularine <-> Ribose 1-phosphate + Purine in the cytosol. purine-nucleoside:phosphate ribosyltransferase (EC 2.4.2.1), encoded by NODE_6_length_107690_cov_14.744919_89525_88725. KEGG R08368; MetaNetX MNXR103350.
- Phosphate + N-Ribosylnicotinamide -> H+ + Ribose 1-phosphate + Nicotinamide in the cytosol. N-Ribosylnicotinamide:orthophosphate ribosyltransferase (EC 2.4.2.1), encoded by NODE_6_length_107690_cov_14.744919_89525_88725. KEGG R02294; MetaNetX MNXR103048.
- Phosphate + Nicotinate D-ribonucleoside -> H+ + Ribose 1-phosphate + Niacin in the cytosol. Nicotinate D-ribonucleoside:orthophosphate ribosyltransferase (EC 2.4.2.1), encoded by NODE_6_length_107690_cov_14.744919_89525_88725. KEGG R02295; MetaNetX MNXR102011.
- Phosphate + Xanthosine -> Ribose 1-phosphate + XAN in the cytosol. Xanthosine:orthophosphate ribosyltransferase (EC 2.4.2.1), encoded by NODE_6_length_107690_cov_14.744919_89525_88725. KEGG R02297; MetaNetX MNXR103349.